Arginine and proline metabolism in an organism or community that the file does not name
Subsystem of iCHO2441 (HamedRst/GEM-engine), a genome-scale metabolic model of an organism or community that the file does not name. It holds 42 reactions and 42 genes.
The model file names no subsystems; reactions are grouped by the subsystem or pathway that their identifiers have in BiGG, VMH, KEGG or MetaCyc, so a group may be only a fragment of its pathway.

reaction | equation | compartment | EC | gene rule | PMID
acetylornithine deacetylase | H2O + N(2)-acetyl-L-ornithine → acetate + Ornithine | cytosol | 3.5.1.14, 3.5.1.16 | 100765707 | -
Ornithine Decarboxylase | H+ + Ornithine → CO2 + 1,4-butanediammonium | cytosol | 4.1.1.17 | 100751960 | -
Putrescine acetyltransferase | Acetyl-CoA + 1,4-butanediammonium → H+ + CoA + N-acetylputrescinium | cytosol | 2.3.1.57 | 100689427 or 100757665 | -
N-acetylputrescine: oxygen oxireductase (deaminating) | O2 + H2O + N-acetylputrescinium → Ammonium + Hydrogen peroxide + 4-acetamidobutanal | cytosol | 1.4.3.4 | 100760815 or 100759648 | -
N4-Acetylaminobutanal:NAD+ oxidoreductase | H2O + NAD(1-) + 4-acetamidobutanal → 2 H+ + NADH(2-) + 4-acetamidobutanoate | cytosol | 1.2.1.3 | 100761706 or 100768654 or 100757658 or 100768367 or 100756509 or 100758951 or 100772304 | -
pyrroline-5-carboxylate reductase | 2 H+ + NADH(2-) + 1-Pyrroline-5-carboxylate → NAD(1-) + L-proline | cytosol | 1.5.1.2, 1.5.99.8 | 100751666 or 100758600 | -
Aminobutyraldehyde dehydrogenase | H2O + NAD(1-) + 4-Aminobutanal → 2 H+ + NADH(2-) + 4-Aminobutanoate, GABA | cytosol | 1.2.1.-, 1.2.1.19, 1.2.1.3 | 100758951 or 100761706 or 100768367 or 100768654 | -
L-hydroxyproline reductase (NAD) | NAD(1-) + trans-4-hydroxy-L-proline ⇌ 2 H+ + NADH(2-) + (3R,5S)-1-pyrroline-3-hydroxy-5-carboxylate | cytosol | 1.5.1.12, 1.5.1.2 | 100751666 | -
L-ProlineNAD+ 5-oxidoreductase | NAD(1-) + L-proline → 2 H+ + NADH(2-) + 1-Pyrroline-5-carboxylate | cytosol | 1.5.1.2, 1.5.99.8 | 100773901 | -
pyrroline-5-carboxylate reductase | 2 H+ + NADPH(-4) + 1-Pyrroline-5-carboxylate → NADP(-3) + L-proline | cytosol | 1.5.1.2 | 100758600 | -
Proline dehydrogenase | L-proline + FAD → H+ + FADH2 + 1-Pyrroline-5-carboxylate | cytosol | 1.5.-.-, 1.5.99.8 | 100773901 | -
Putrescine:oxygen oxidoreductase (deaminating) | O2 + H2O + 1,4-butanediammonium → Ammonium + Hydrogen peroxide + 4-Aminobutanal | cytosol | 1.4.3.10, 1.4.3.22, 1.4.3.6 | 100762926 or 100762926 or 100762635 | -
spermidine synthase | S-Adenosylmethioninamine + 1,4-butanediammonium → H+ + 5-Methylthioadenosine + Spermidine | cytosol | 2.5.1.16 | 100756588 | -
5'-methylthioadenosine phosphorylase | phosphate + 5-Methylthioadenosine → adenine + 5-S-Methylthio-5-deoxy-D-ribose 1-phosphate | cytosol | 2.4.2.28 | 100761485 | -
5-methylthioribose-1-phosphate isomerase | 5-S-Methylthio-5-deoxy-D-ribose 1-phosphate ⇌ 5-Methylthio-5-deoxy-D-ribulose 1-phosphate | cytosol | 5.3.1.23 | 100765916 | -
5-Methylthio-5-deoxy-D-ribulose 1-phosphate dehydratase | 5-Methylthio-5-deoxy-D-ribulose 1-phosphate → H2O + 2,3-diketo-5-methylthio-1-phosphopentane | cytosol | 4.2.1.109 | 100774834 | -
2,3-diketo-5-methylthio-1-phosphopentane degradation reaction 2 | O2 + H2O + 2,3-diketo-5-methylthio-1-phosphopentane → 2 H+ + phosphate + Formate + carbon monoxide + 3-(methylthio)propionate | cytosol | - | 100765075 | -
adenosylmethionine decarboxylase | H+ + S-Adenosyl-L-methionine → CO2 + S-Adenosylmethioninamine | cytosol | 4.1.1.50 | 100774596 or 100769515 | -
arginine decarboxylase (m) | H+ + L-argininium(1+) → CO2 + agmatinium(2+) | mitochondrion | 4.1.1.19 | 100774865 | -
agmatinase (m) | H2O + agmatinium(2+) → Urea + 1,4-butanediammonium | mitochondrion | 3.5.3.11 | 100752066 | -
carbamoyl-phosphate synthase (glutamine-hydrolysing) | H2O + 2 ATP(4-) + Bicarbonate + L-glutamine → 2 H+ + 2 ADP(3-) + phosphate + L-glutamate(1-) + Carbamoyl phosphate | cytosol | 6.3.5.5 | 100689232 | -
2-keto-4-methylthiobutyrate transamination | L-glutamate(1-) + 2-keto-4-methylthiobutyrate → 2-Oxoglutarate + L-methionine | cytosol | 2.6.1.5, 2.6.1.57 | - | -
L-erythro-4-Hydroxyglutamate:2-oxoglutarate aminotransferase | 2-Oxoglutarate + erythro-4-hydroxy-L-glutamate(1-) → L-glutamate(1-) + 4-hydroxy-2-oxoglutarate(2-) | cytosol | 2.6.1.23 | 100762297 | -
D-proline oxidase, perixosomal | O2 + D-proline → H+ + Hydrogen peroxide + 1-pyrroline-2-carboxylate | peroxisome | 1.4.3.3 | 100689280 | -
2-keto-4-methylthiobutyrate transamination | 2 H+ + L-glutamine + 2-keto-4-methylthiobutyrate → L-glutamate(1-) + L-methionine | cytosol | - | - | -
L-4-hydroxyglutamate semialdehyde dehydrogenase, mitochondrial | H2O + NAD(1-) + L-4-hydroxyglutamic semialdehyde ⇌ 2 H+ + NADH(2-) + erythro-4-hydroxy-L-glutamate(1-) | mitochondrion | 1.2.1, 1.2.1.88 | 100764994 | -
L-erythro-4-Hydroxyglutamate:2-oxoglutarate aminotransferase 2, mitochondrial | erythro-4-hydroxy-L-glutamate(1-) + Oxaloacetate → L-aspartate(1-) + 4-hydroxy-2-oxoglutarate(2-) | mitochondrion | - | 100762838 | -
2-dehydro-3-deoxy-phosphogluconate aldolase, mitochondrial | 4-hydroxy-2-oxoglutarate(2-) ⇌ pyruvate + Glyoxylate; oxoethanoate | mitochondrion | 4.1.3.16, 4.1.3.42 | 100759109 | -
L-erythro-4-Hydroxyglutamate:2-oxoglutarate aminotransferase, mitochondrial | 2-Oxoglutarate + erythro-4-hydroxy-L-glutamate(1-) → L-glutamate(1-) + 4-hydroxy-2-oxoglutarate(2-) | mitochondrion | 2.6.1.23 | 100762838 | -
trans-4-Hydroxy-L-proline:NAD+ 5-oxidoreductase Arginine and proline metabolism EC:1.5.1.2 | NAD(1-) + trans-4-hydroxy-L-proline ⇌ 2 H+ + NADH(2-) + (3R,5S)-1-pyrroline-3-hydroxy-5-carboxylate | mitochondrion | 1.5.1.12, 1.5.1.2 | 100767919 or 100751666 | -
trans-4-Hydroxy-L-proline:NAD+ 5-oxidoreductase Arginine and proline metabolism EC:1.5.1.2 | NADP(-3) + trans-4-hydroxy-L-proline ⇌ 2 H+ + NADPH(-4) + (3R,5S)-1-pyrroline-3-hydroxy-5-carboxylate | mitochondrion | 1.5.1.12, 1.5.1.2 | 100767919 or 100751666 | -
L-1-pyrroline-3-hydroxy-5-carboxylate dehydrogenase | 2 H2O + NAD(1-) + (3R,5S)-1-pyrroline-3-hydroxy-5-carboxylate → H+ + NADH(2-) + erythro-4-hydroxy-L-glutamate(1-) | mitochondrion | 1.2.1.88, 1.5.1, 1.5.1.12 | 100764994 | -
pyrroline-5-carboxylate reductase (m) | 2 H+ + NADH(2-) + 1-Pyrroline-5-carboxylate → NAD(1-) + L-proline | mitochondrion | 1.5.1.2, 1.5.99.8 | 100767919 | -
N4-Acetylaminobutanal:NAD+ oxidoreductase (m) | H2O + NAD(1-) + 4-acetamidobutanal → 2 H+ + NADH(2-) + 4-acetamidobutanoate | mitochondrion | 1.2.1.3 | 100765516 or 100764994 or 100772225 | -
proline oxidase (NAD), mitochondrial | NAD(1-) + L-proline → 2 H+ + NADH(2-) + 1-Pyrroline-5-carboxylate | mitochondrion | 1.5.1.2, 1.5.99.8 | 100750856 or 100773901 | -
pyrroline-5-carboxylate reductase (m) | 2 H+ + NADPH(-4) + 1-Pyrroline-5-carboxylate → NADP(-3) + L-proline | mitochondrion | 1.5.1.2 | 100767919 | -
Proline dehydrogenase (m) | FAD + L-proline → H+ + FADH2 + 1-Pyrroline-5-carboxylate | mitochondrion | 1.5.-.-, 1.5.99.8 | 100750856 or 100773901 | -
L-1-Pyrroline-3-hydroxy-5-carboxylate spontaneous conversion to L-4-Hydroxyglutamate semialdehyde, mitochondrial | H+ + H2O + (3R,5S)-1-pyrroline-3-hydroxy-5-carboxylate → L-4-hydroxyglutamic semialdehyde | mitochondrion | - | - | -
argininosuccinate lyase | N(omega)-(L-Arginino)succinate → Fumarate + L-argininium(1+) | cytosol | 4.3.2.1 | 100756687 | -
Nitric Oxide Synthase (intermediate forming) | O2 + H+ + NADPH(-4) + L-argininium(1+) → H2O + NADP(-3) + N-(omega)-Hydroxyarginine | cytosol | 1.14.13.39 | 100758127 or 100760062 or 100769961 | -
Nitric Oxide Synthase (NO forming) | 2 O2 + NADPH(-4) + 2 N-(omega)-Hydroxyarginine → 2 H2O + H+ + NADP(-3) + 2 L-citrulline + 2 Nitric oxide | cytosol | 1.14.13.39 | 100769961 or 100758127 or 100760062 | -
argininosuccinate synthase | ATP(4-) + L-aspartate(1-) + L-citrulline → H+ + AMP(2-) + Diphosphate(3-) + N(omega)-(L-Arginino)succinate | cytosol | 6.3.4.5 | 100762274 | -